One subsystem of Path2Models BMID000000140357, a genome-scale metabolic model of Selenomonas ruminantium subsp. lactilytica (strain NBRC 103574 / TAM6421): 27 reactions and 25 genes.
The model assigns no subsystems; reactions are grouped by the KEGG pathway of their KEGG reaction, so a group may be only a fragment of its pathway. Arrows are two-way because the pipeline did not curate directions.

1. 5-phosphoribosylamine:diphosphate phospho-alpha-D-ribosyltransferase (glutamate-amidating), EC 2.4.2.14
   H2O + L-glutamine zwitterion + 5-phosphoribosyl diphosphate <=> diphosphate(3-) + 5-phosphonato-D-ribosylaminium(1-) + L-glutamate  (intracellular)
   Genes: SELR_07470

2. hydrogen-carbonate:L-glutamine amido-ligase (ADP-forming, carbamate-phosphorylating), EC 6.3.5.5
   H2O + 2 ATP + L-glutamine zwitterion + bicarbonate <=> 2 H(+) + carbamoyl phosphate(2-) + 2 ADP + L-glutamate + phosphate  (intracellular)
   Genes: SELR_16850 or SELR_16860 or SELR_26910

3. carbamoyl-phosphate:L-aspartate carbamoyltransferase, EC 2.1.3.2
   H(+) + N-carbamoyl-L-aspartate(2-) + phosphate <=> carbamoyl phosphate(2-) + L-aspartate(1-)  (intracellular)
   Genes: SELR_16880

4. IMP:L-aspartate ligase (GDP-forming), EC 6.3.4.4
   H(+) + IMP(2-) + L-aspartate(1-) + GTP <=> 2 H(+) + GDP(2-) + N(6)-(1,2-dicarboxylatoethyl)-AMP(4-) + phosphate  (intracellular)
   Genes: SELR_02140

5. N6-(1,2-dicarboxyethyl)AMP AMP-lyase (fumarate-forming), EC 4.3.2.2
   AMP + fumarate(2-) <=> N(6)-(1,2-dicarboxylatoethyl)-AMP(4-)  (intracellular)
   Genes: SELR_02130

6. L-Asparagine amidohydrolase, EC 3.5.1.1, 3.5.1.38, 3.5.5.4
   NH4(+) + L-aspartate(1-) <=> L-asparagine zwitterion + H2O  (intracellular)
   Genes: SELR_03550

7. L-aspartate:ammonia ligase (AMP-forming), EC 6.3.1.1, 6.3.5.4
   H(+) + diphosphate(3-) + AMP + L-asparagine zwitterion <=> NH4(+) + ATP + L-aspartate(1-)  (intracellular)
   Genes: SELR_03550

8. aspartate racemase, EC 5.1.1.13
   D-aspartate(1-) <=> L-aspartate(1-)  (intracellular)
   Genes: SELR_27620 or SELR_27950

9. L-Aspartic acid:oxygen oxidoreductase (deaminating), EC 1.4.3.15, 1.4.3.16, 1.4.3.2
   H2O + dioxygen + L-aspartate(1-) <=> NH4(+) + hydrogen peroxide + oxaloacetate  (intracellular)
   Genes: SELR_18760

10. L-Aspartate ammonia-lyase, EC 3.5.1.38, 4.3.1.1
   NH4(+) + fumarate(2-) <=> L-aspartate(1-)  (intracellular)
   Genes: SELR_26630

11. L-Aspartate:2-oxoglutarate aminotransferase, EC 2.6.1.1
   oxaloacetate + L-glutamate <=> 2-oxoglutarate + L-aspartate(1-)  (intracellular)
   Genes: SELR_15390

12. L-Glutamate:NADP+ oxidoreductase (transaminating), EC 1.4.1.13
   H(+) + 2-oxoglutarate + L-glutamine zwitterion + NADPH <=> NADP(+) + 2 L-glutamate  (intracellular)
   Genes: SELR_01460 or SELR_21580 or SELR_28050 or SELR_15390 or SELR_19300

13. L-glutamate:NAD+ oxidoreductase (transaminating), EC 1.4.1.14
   H(+) + NADH(2-) + 2-oxoglutarate + L-glutamine zwitterion <=> NAD(+) + 2 L-glutamate  (intracellular)
   Genes: SELR_01460 or SELR_21580 or SELR_28050 or SELR_15390 or SELR_19300

14. L-Glutamate:NADP+ oxidoreductase (deaminating), EC 1.4.1.13, 1.4.1.2, 1.4.1.3, 1.4.1.4
   H2O + NADP(+) + L-glutamate <=> H(+) + NH4(+) + 2-oxoglutarate + NADPH  (intracellular)
   Genes: SELR_19300 or SELR_01460 or SELR_15390 or SELR_21580 or SELR_28050

15. 4-aminobutanoate:2-oxoglutarate aminotransferase, EC 2.6.1.19
   4-oxobutanoate + L-glutamate <=> 4-aminobutanoate + 2-oxoglutarate  (intracellular)
   Genes: SELR_08980

16. 4-aminobutyrate transaminase (pyruvate dependent), EC 2.6.1.-, 2.6.1.96
   4-oxobutanoate + L-alanine zwitterion <=> 4-aminobutanoate + pyruvate  (intracellular)
   Genes: SELR_08980

17. L-Alanine:NAD+ oxidoreductase (deaminating), EC 1.4.1.1
   H2O + L-alanine zwitterion + NAD(+) <=> H(+) + NADH(2-) + NH4(+) + pyruvate  (intracellular)
   Genes: SELR_10460

18. L-glutamate:NAD+ oxidoreductase (deaminating), EC 1.4.1.2, 1.4.1.3, 1.4.1.4
   H2O + NAD(+) + L-glutamate <=> H(+) + NADH(2-) + NH4(+) + 2-oxoglutarate  (intracellular)
   Genes: SELR_19300 or SELR_01460 or SELR_15390 or SELR_21580 or SELR_28050

19. L-Alanine:2-oxoglutarate aminotransferase, EC 2.6.1.2
   pyruvate + L-glutamate <=> 2-oxoglutarate + L-alanine zwitterion  (intracellular)
   Genes: SELR_10460 or SELR_15390

20. L-Alanine:glyoxylate aminotransferase, EC 2.6.1.44
   pyruvate + glycine <=> L-alanine zwitterion + glyoxylate  (intracellular)
   Genes: SELR_10460

21. L-alanine:oxaloacetate aminotransferase, EC 2.6.1.12
   pyruvate + L-aspartate(1-) <=> L-alanine zwitterion + oxaloacetate  (intracellular)
   Genes: SELR_10460

22. L-Glutamate:ammonia ligase (ADP-forming), EC 6.3.1.2
   H(+) + L-glutamine zwitterion + ADP + phosphate <=> NH4(+) + ATP + L-glutamate  (intracellular)
   Genes: SELR_17080

23. L-glutamine:D-fructose-6-phosphate isomerase (deaminating), EC 2.6.1.16
   L-glutamine zwitterion + beta-D-fructofuranose 6-phosphate(2-) <=> 2-ammonio-2-deoxy-D-glucopyranose 6-phosphate(1-) + L-glutamate  (intracellular)
   Genes: SELR_06800 or SELR_19020 or SELR_pSRC101500

24. L-Glutamine amidohydrolase, EC 1.4.1.13, 1.4.7.1, 3.5.1.2, 3.5.1.38, 4.3.3.6, 6.3.5.4, 6.3.5.5
   H2O + L-glutamine zwitterion <=> NH4(+) + L-glutamate  (intracellular)
   Genes: SELR_17080

25. L-aspartate:L-glutamine amido-ligase (AMP-forming), EC 6.3.5.4
   H2O + ATP + L-glutamine zwitterion + L-aspartate(1-) <=> H(+) + diphosphate(3-) + AMP + L-asparagine zwitterion + L-glutamate  (intracellular)
   Genes: SELR_03550 or SELR_01460 or SELR_21580 or SELR_28050

26. L-Citrulline:L-aspartate ligase (AMP-forming), EC 6.3.4.5
   H(+) + diphosphate(3-) + AMP + (N(omega)-L-arginino)succinate(1-) <=> L-citrulline zwitterion + ATP + L-aspartate(1-)  (intracellular)
   Genes: SELR_20060

27. 2-(Nomega-L-arginino)succinate arginine-lyase (fumarate-forming), EC 4.3.2.1
   L-argininium(1+) + fumarate(2-) <=> (N(omega)-L-arginino)succinate(1-)  (intracellular)
   Genes: SELR_20050

Subsystem: Alanine, aspartate and glutamate metabolism